One subsystem of blankName (saracardoso/Metabolic_Models), a genome-scale metabolic model of Homo sapiens: 106 reactions and 109 genes.

- O2 + phenylalanine + tetrahydrobiopterin => dihydrobiopterin + H2O + tyrosine in the cytosol. MAR03940 (EC 1.14.16.1), encoded by PAH. PMID 3298976, 4074362. Closed in the default model.
- O2 + tetrahydrobiopterin + tyrosine => dihydrobiopterin + H2O + L-dopa in the cytosol. MAR06728 (EC 1.14.16.2), encoded by TH. Closed in the default model.
- L-dopa + SAM => 3-O-methyldopa + H+ + SAH in the cytosol. MAR06730 (EC 2.1.1.6), encoded by COMT or LRRC51 or TOMT. PMID 12075857.
- H+ + L-dopa => CO2 + dopamine in the cytosol. MAR06731 (EC 4.1.1.28), encoded by DDC.
- H2O + salsolinol <=> acetaldehyde + dopamine in the cytosol. MAR06734, no gene assigned. PMID 8891913, 10556560, 8891913, 10556560, 8891913, 10556560.
- 3-methoxytyramine + acetaldehyde => H2O + N-methylsalsolinol in the cytosol. MAR06765, no gene assigned. PMID 8891913, 10556560, 8891913, 8891913, 10556560, 10556560. Closed in the default model.
- H2O + salsolinol-1-carboxylate <=> dopamine + pyruvate in the cytosol. MAR06738, no gene assigned. PMID 10556560, 10556560, 8891914, 8891914, 8891914, 10556560.
- ascorbate + dopamine + O2 => dehydroascorbic acid + H2O + noradrenaline in the cytosol. MAR06741 (EC 1.14.17.1), encoded by DBH. Closed in the default model.
- 4,6,7-trihydroxy-1,2,3,4-tetrahydroisoquinoline + H2O <=> formaldehyde + noradrenaline in the cytosol. MAR06742, no gene assigned. PMID 8891913.
- noradrenaline + SAM => adrenaline + H+ + SAH in the cytosol. MAR06743 (EC 2.1.1.28), encoded by PNMT. Closed in the default model.
- adrenaline + H2O + O2 => 3,4-dihydroxymandelaldehyde + H2O2 + methylamine in the cytosol. MAR06745 (EC 1.4.3.4), encoded by MAOB or MAOA.
- 3,4-dihydroxymandelaldehyde + H2O + NAD+ => 3,4-dihydroxymandelate + 2 H+ + NADH in the cytosol. MAR06753 (EC 1.2.1.5), encoded by ALDH3B1 or ALDH3A1 or ALDH3B2 or ALDH1A3. PMID 10424772, 11958479, 3466164. Closed in the default model.
- 3,4-dihydroxymandelate + SAM <=> H+ + SAH + vanillylmandelate in the cytosol. MAR06755 (EC 2.1.1.6), encoded by COMT or LRRC51 or TOMT.
- 3,4-dihydroxymandelaldehyde + H2O + NADP+ => 3,4-dihydroxymandelate + 2 H+ + NADPH in the cytosol. MAR06754 (EC 1.2.1.5), encoded by ALDH3B1 or ALDH3A1 or ALDH3B2 or ALDH1A3. PMID 11790142, 12604221.
- 3,4-dihydroxymandelaldehyde + H+ + NADH <=> 3,4-dihydroxyphenylethyleneglycol + NAD+ in the cytosol. MAR06756 (EC 1.1.1.1), encoded by ADHFE1 or ADH6 or ADH1A or ADH7 or ADH1B or ADH5 or ADH4 or ADH1C.
- adrenaline + SAM => H+ + L-metanephrine + SAH in the cytosol. MAR06746 (EC 2.1.1.6), encoded by COMT or LRRC51 or TOMT.
- H2O + L-metanephrine + O2 => 3-methoxy-4-hydroxyphenylglycolaldehyde + H2O2 + methylamine in the cytosol. MAR06747 (EC 1.4.3.4), encoded by MAOB or MAOA. Closed in the default model.
- 3-methoxy-4-hydroxyphenylglycolaldehyde + H2O + NAD+ => 2 H+ + NADH + vanillylmandelate in the cytosol. MAR06748 (EC 1.2.1.5), encoded by ALDH3B1 or ALDH3A1 or ALDH3B2 or ALDH1A3. PMID 17379813, 18621017. Closed in the default model.
- 3-methoxy-4-hydroxyphenylglycolaldehyde + H2O + NADP+ => 2 H+ + NADPH + vanillylmandelate in the cytosol. MAR06749 (EC 1.2.1.5), encoded by ALDH3B1 or ALDH3A1 or ALDH3B2 or ALDH1A3. PMID 17379813, 18621017. Closed in the default model.
- noradrenaline + SAM => H+ + normetanephrine + SAH in the cytosol. MAR06750 (EC 2.1.1.6), encoded by COMT or LRRC51 or TOMT.
- H2O + normetanephrine + O2 => 3-methoxy-4-hydroxyphenylglycolaldehyde + H+ + H2O2 + NH3 in the cytosol. MAR06751 (EC 1.4.3.4), encoded by MAOB or MAOA. Closed in the default model.
- H2O + noradrenaline + O2 => 3,4-dihydroxymandelaldehyde + H+ + H2O2 + NH3 in the cytosol. MAR06752 (EC 1.4.3.4), encoded by MAOB or MAOA.
- dopamine + H2O + O2 => 3,4-dihydroxyphenylacetaldehyde + H+ + H2O2 + NH3 in the cytosol. MAR06758 (EC 1.4.3.4, 1.4.3.6, 1.4.3.21, 1.4.3.22), encoded by AOC1 or MAOB or AOC3 or AOC2 or MAOA.
- 3,4-dihydroxyphenylacetaldehyde + H2O + NAD+ => 3,4-dihydroxyphenylacetate + 2 H+ + NADH in the cytosol. MAR06760 (EC 1.2.1.5), encoded by ALDH3B1 or ALDH3A1 or ALDH3B2 or ALDH1A3. Closed in the default model.
- 3,4-dihydroxyphenylacetate + SAM => H+ + homovanillate + SAH in the cytosol. MAR06762 (EC 2.1.1.6), encoded by COMT or LRRC51 or TOMT.
- 3,4-dihydroxyphenylacetaldehyde + H2O + NADP+ => 3,4-dihydroxyphenylacetate + 2 H+ + NADPH in the cytosol. MAR06761 (EC 1.2.1.5), encoded by ALDH3B1 or ALDH3A1 or ALDH3B2 or ALDH1A3. Closed in the default model.
- dopamine + SAM => 3-methoxytyramine + H+ + SAH in the cytosol. MAR06763 (EC 2.1.1.6), encoded by COMT or LRRC51 or TOMT.
- 3-methoxytyramine + H2O + O2 => 3-methoxy-4-hydroxyphenylacetaldehyde + H+ + H2O2 + NH3 in the cytosol. MAR06764 (EC 1.4.3.4), encoded by MAOB or MAOA. Closed in the default model.
- 3-methoxy-4-hydroxyphenylacetaldehyde + H2O + NAD+ => 2 H+ + homovanillate + NADH in the cytosol. MAR06766 (EC 1.2.1.5), encoded by ALDH3B1 or ALDH3A1 or ALDH3B2 or ALDH1A3. PMID 17379813, 18621017. Closed in the default model.
- 3-methoxy-4-hydroxyphenylacetaldehyde + H2O + NADP+ => 2 H+ + homovanillate + NADPH in the cytosol. MAR06767 (EC 1.2.1.5), encoded by ALDH3B1 or ALDH3A1 or ALDH3B2 or ALDH1A3. PMID 1898068. Closed in the default model.
- dopamine + H2O2 => dopamine-O-quinone + 2 H2O in the cytosol. MAR06808 (EC 1.11.1.7), encoded by PRDX6 or EPX or PXDN or PXDNL or LPO. PMID 9164836. Closed in the default model.
- 5-S-glutathionyl-dopamine <=> dopamine-O-quinone + GSH in the cytosol. MAR06811 (EC 2.5.1.18), encoded by MGST1 or GSTO2 or GSTP1 or MGST2 or GSTT2 or GSTZ1 or GSTT2B or GSTM1 or GSTM5 or GSTM3 or MGST3 or GSTO1 or HPGDS or GSTM4 or GSTA4 or GSTA3 or GSTA5 or GSTK1 or GSTM2 or GSTA1 or GSTA2. PMID 9164836, 10903891.
- dopamine-O-quinone + H2O2 => dopaminochrome + H+ + 2 H2O in the cytosol. MAR06813 (EC 1.11.1.7, 1.11.1.8, 1.11.2.2), encoded by MPO or TPO or PRDX6 or EPX or LPO. Closed in the default model.
- dopaminochrome + H+ + NADPH <=> leukoaminochrome + NADP+ in the cytosol. MAR06817 (EC 1.6.5.5), encoded by CRYZ. PMID 9164836.
- 5-S-glutathionyl-L-dopa <=> GSH + L-dopaquinone in the cytosol. MAR06883 (EC 2.5.1.18), encoded by MGST1 or GSTO2 or GSTP1 or MGST2 or GSTT2 or GSTZ1 or GSTT2B or GSTM1 or GSTM5 or GSTM3 or MGST3 or GSTO1 or HPGDS or GSTM4 or GSTA4 or GSTA3 or GSTA5 or GSTK1 or GSTM2 or GSTA1 or GSTA2. PMID 10903891, 10903891, 10903891, 10903891.
- 2-carboxy-2,3-dihydro-5,6-dihydroxyindole + L-dopaquinone => L-dopa + L-dopachrome in the cytosol. MAR06876, no gene assigned. PMID 11744399. Closed in the default model.
- L-dopachrome => 5,6-dihydroxyindole-2-carboxylate in the cytosol. MAR06888 (EC 5.3.3.12), encoded by DCT. Closed in the default model.
- 2 H+ + O2 + tyrosine => H2O + L-dopa in the cytosol. MAR06729 (EC 1.14.18.1), encoded by TYR. Closed in the default model.
- AKG + tyrosine => 4-hydroxyphenylpyruvate + glutamate in the cytosol. MAR06768 (EC 2.6.1.1, 2.6.1.5, 2.6.1.57), encoded by GOT1 or GOT2 or TAT. PMID 15865, 3207426, 4396841, 7719646, 7999802.
- 4-hydroxyphenylpyruvate + O2 => CO2 + homogentisate in the cytosol. MAR06772 (EC 1.13.11.27), encoded by HPD. PMID 2014797, 3037254, 4627454. Closed in the default model.
- homogentisate + O2 => 4-maleylacetoacetate + H+ in the cytosol. MAR06774 (EC 1.13.11.5), encoded by HGD. PMID 7705358, 9244427.
- 4-maleylacetoacetate => fumarylacetoacetate in the cytosol. MAR06776 (EC 5.2.1.2), encoded by GSTZ1.
- fumarylacetoacetate + H2O => acetoacetate + fumarate + H+ in the cytosol. MAR06778 (EC 3.7.1.2), encoded by FAH. PMID 8364576.
- 4-hydroxyphenylpyruvate + H+ + NADH => 4-hydroxyphenyllactate + NAD+ in the cytosol. MAR06782 (EC 1.1.1.222, 1.1.1.237), no gene assigned.
- 4-hydroxyphenyllactate => 4-coumarate + H2O in the cytosol. MAR06783, no gene assigned. Closed in the default model.
- 4-coumarate + ATP + CoA => 4-coumaroyl-CoA + AMP + PPi in the cytosol. MAR06784 (EC 6.2.1.12), no gene assigned.
- 4-coumaroyl-CoA + CoA + H2O + NAD+ => 4-hydroxybenzoyl-CoA + acetyl-CoA + H+ + NADH in the cytosol. MAR06785, no gene assigned.
- 4-hydroxybenzoyl-CoA + H2O => 4-hydroxybenzoate + CoA + H+ in the cytosol. MAR06786 (EC 3.1.2.23), no gene assigned.
- 4-hydroxy-2-quinolinecarboxylic acid + glutamate + H2O <=> AKG + kynurenine in the cytosol. MAR04222 (EC 2.6.1.7), encoded by AADAT or KYAT3 or KYAT1. PMID 10756023, 10756023.
- 3-hydroxy-L-kynurenine + AKG => 4-(2-amino-3-hydroxyphenyl)-2,4-dioxobutanoate + glutamate in the cytosol. MAR04244 (EC 2.6.1.7), encoded by AADAT or KYAT3 or KYAT1. PMID 1017797. Closed in the default model.
- 4-(2-amino-3-hydroxyphenyl)-2,4-dioxobutanoate => H2O + xanthurenate in the cytosol. MAR04245, no gene assigned. PMID 18124509, 6027578. Closed in the default model.
- 3-hydroxy-L-kynurenine + AKG <=> glutamate + H2O + xanthurenate in the cytosol. MAR04246 (EC 2.6.1.7), encoded by AADAT or KYAT3 or KYAT1. PMID 10559215, 8908429.
- AKG + phenylalanine <=> glutamate + phenylpyruvate in the cytosol. MAR06725 (EC 2.6.1.1, 2.6.1.5, 2.6.1.57), encoded by GOT1 or GOT2 or TAT.
- O2 + phenylpyruvate => 2-hydroxyphenylacetate + CO2 in the cytosol. MAR06726 (EC 1.13.11.27), encoded by HPD.
- H2O + kynurenine => alanine + anthranilate + H+ in the cytosol. MAR04224 (EC 3.7.1.3), encoded by KYNU. PMID 12850267, 2243296, 2732805, 377059, 501446, 6027578, 6466295. Closed in the default model.
- 2 H+ + kynurenine + UDP-glucuronate => 3-hydroxykynurenine-O-beta-D-glucoside + UDP in the cytosol. MAR06720, no gene assigned.
- 3-hydroxykynurenine-O-beta-D-glucoside + NADH => 4-(2-amino-3-hydroxyphenyl)-4-oxobutanoic acid-O-glucoside + NAD+ + NH3 in the cytosol. MAR06721 (EC 3.5.4.-), no gene assigned. PMID 10409626.
- H2O + O2 + tyrosine => 4-hydroxyphenylpyruvate + H+ + H2O2 + NH3 in the cytosol. MAR06770 (EC 1.4.3.2), encoded by IL4I1. PMID 15865, 3207426, 4396841, 7719646, 7999802.
- H+ + tyrosine => CO2 + tyramine in the cytosol. MAR06787 (EC 4.1.1.28), encoded by DDC.
- H2O + O2 + tyramine => 4-hydroxyphenylacetaldehyde + H+ + H2O2 + NH3 in the cytosol. MAR06789 (EC 1.4.3.4, 1.4.3.21), encoded by AOC1 or MAOB or AOC3 or AOC2 or MAOA.
- 4-hydroxyphenylacetaldehyde + H2O + NAD+ => 4-hydroxyphenylacetate + 2 H+ + NADH in the cytosol. MAR06790 (EC 1.2.1.5), encoded by ALDH3B1 or ALDH3A1 or ALDH3B2 or ALDH1A3. Closed in the default model.
- 4-hydroxyphenylacetaldehyde + H2O + NADP+ => 4-hydroxyphenylacetate + 2 H+ + NADPH in the cytosol. MAR06791 (EC 1.2.1.5), encoded by ALDH3B1 or ALDH3A1 or ALDH3B2 or ALDH1A3.
- O2 + tyrosine => H2O + L-dopaquinone in the cytosol. MAR06874 (EC 1.14.18.1), encoded by TYR. Closed in the default model.
- O2 + tryptophan => L-formylkynurenine in the cytosol. MAR04214 (EC 1.13.11.11, 1.13.11.52), encoded by IDO1 or TDO2 or IDO2. PMID 10564724, 446865, 7514170.
- H2O + L-formylkynurenine => formate + H+ + kynurenine in the cytosol. MAR04216 (EC 3.5.1.49, 3.5.1.9), encoded by AFMID.
- H2O + L-formylkynurenine => alanine + formylanthranilate + H+ in the cytosol. MAR04218 (EC 3.7.1.3), encoded by KYNU. PMID 11354681, 162555, 17334708, 1772066.
- formylanthranilate + H2O => anthranilate + formate + H+ in the cytosol. MAR04219 (EC 3.5.1.9), encoded by AFMID. PMID 4140137, 4190298.
- 3-hydroxy-L-kynurenine + H2O + NADP+ => H+ + kynurenine + NADPH + O2 in the cytosol. MAR04220 (EC 1.14.13.9), encoded by KMO. Closed in the default model.
- 3-hydroxy-L-kynurenine + H2O => 3-hydroxyanthranilate + alanine in the cytosol. MAR04225 (EC 3.7.1.3), encoded by KYNU.
- 2-amino-3-carboxymuconate semialdehyde + H+ => 2-aminomuconate semialdehyde + CO2 in the cytosol. MAR04231 (EC 4.1.1.45), encoded by ACMSD. PMID 12140278.
- 2-aminomuconate semialdehyde <=> H+ + H2O + picolinic acid in the cytosol. MAR04232, no gene assigned. PMID 9291104.
- 2-aminomuconate semialdehyde + H2O + NAD+ => 2-aminomuconate + 2 H+ + NADH in the cytosol. MAR04233 (EC 1.2.1.32), no gene assigned. Closed in the default model.
- 2-aminomuconate + H2O + NADPH => 2-oxoadipate + NADP+ + NH3 in the cytosol. MAR04235 (EC 1.5.1.-), no gene assigned. Closed in the default model.
- glutaryl-CoA + H+ + ubiquinone => CO2 + crotonyl-CoA + ubiquinol in the mitochondria. MAR04242 (EC 1.3.8.6), encoded by GCDH. PMID 3081514.
- FAD + glutaryl-CoA + H+ => CO2 + crotonyl-CoA + FADH2 in the mitochondria. MAR04243 (EC 1.3.8.6), encoded by GCDH.
- H+ + tryptophan => CO2 + tryptamine in the cytosol. MAR06707 (EC 4.1.1.28), encoded by DDC.
- H2O + O2 + tryptamine => H+ + H2O2 + indole-3-acetaldehyde + NH3 in the cytosol. MAR06713 (EC 1.4.3.4, 1.4.3.22), encoded by AOC1 or MAOB or MAOA.
- H2O + indole-3-acetaldehyde + NAD+ => 2 H+ + indoleacetate + NADH in the cytosol. MAR06714 (EC 1.2.1.3), encoded by ALDH3A2 or ALDH2 or ALDH1B1 or ALDH9A1 or ALDH7A1.
- 5-hydroxy-L-tryptophan + O2 => 5-hydroxy-N-formylkynurenine in the cytosol. MAR06716 (EC 1.13.11.52), encoded by IDO1 or IDO2.
- 5-hydroxy-N-formylkynurenine + H2O => 5-hydroxykynurenine + formate + H+ in the cytosol. MAR06717 (EC 3.5.1.9), encoded by AFMID.
- 5-hydroxykynurenine + H+ => 5-hydroxykynurenamine + CO2 in the cytosol. MAR06718 (EC 4.1.1.28), encoded by DDC.
- 5-hydroxykynurenamine + O2 => 4,6-dihydroxyquinoline + H+ + H2O2 + NH3 in the cytosol. MAR06719 (EC 1.4.3.4), encoded by MAOB or MAOA.
- salsolinol + SAM => H+ + N-methylsalsolinol + SAH in the cytosol. MAR06736 (EC 2.1.1.6), encoded by COMT or LRRC51 or TOMT. PMID 10556560, 8891913, 10556560, 8891913, 10556560, 8891913, 10556560, 8891913.
- salsolinol-1-carboxylate => 1,2-dehydrosalsolinol + CO2 + 2 H+ in the cytosol. MAR06740 (EC 4.1.1.28), encoded by DDC. PMID 10556560, 8891913, 10556560, 8891913, 10556560, 8891913, 10556560, 8891913.
- 6,7-dihydroxy-1,2,3,4-tetrahydroisoquinoline + H2O => dopamine + formaldehyde in the cytosol. MAR06807, no gene assigned. PMID 8891913. Closed in the default model.
- 3,5-diiodo-L-thyronine + NADPH <=> 3-monoiodo-L-thyronine + iodide + NADP+ in the endoplasmic reticulum. MAR06849 (EC 1.97.1.10), encoded by DIO2 or DIO1.
- 3,5-diiodo-L-thyronine + iodide + NADP+ <=> NADPH + triiodothyronine in the endoplasmic reticulum. MAR06841 (EC 1.97.1.10), encoded by DIO2 or DIO1.
- 2-carboxy-2,3-dihydro-5,6-dihydroxyindole + H+ => L-dopaquinone in the cytosol. MAR06875, no gene assigned. PMID 11744399. Closed in the default model.
- 5-S-cysteinyldopa => cysteine + L-dopaquinone in the cytosol. MAR06877, no gene assigned. PMID 8931873, 8819121, 8819121, 8931873, 8819121, 8931873. Closed in the default model.
- O2 + phenylalanine => 2-phenylacetamide + CO2 + H2O in the cytosol. MAR07628 (EC 1.11.1.7), encoded by PRDX6 or EPX or PXDN or PXDNL or LPO.
- 2-phenylacetamide + H2O => H+ + NH3 + phenylacetate in the cytosol. MAR07756 (EC 3.5.1.4), encoded by FAAH2.
- ATP + CoA + phenylacetate => AMP + phenylacetyl-CoA + PPi in the cytosol. MAR08794, no gene assigned.
- glutamine + phenylacetyl-CoA => CoA + phenylacetylglutamine in the cytosol. MAR08795, no gene assigned.
- glycine + phenylacetyl-CoA => CoA + H+ + phenylacetylglycine in the cytosol. MAR08796 (EC 2.3.1.13), encoded by GLYAT. Closed in the default model.
- O2 + phenylalanine + tetrahydrobiopterin => 4alpha-hydroxytetrahydrobiopterin + tyrosine in the cytosol. MAR08539 (EC 1.14.16.1), encoded by PAH. Closed in the default model.
- 3,3-diiodo-L-thyronine + iodide + NADP+ => NADPH + triiodothyronine in the cytosol. MAR06826 (EC 1.97.1.10, 1.97.1.11), encoded by DIO3 or DIO2 or DIO1. Closed in the default model.
- iodide + NADP+ + triiodothyronine <=> NADPH + thyroxine in the cytosol. MAR06854 (EC 1.97.1.10), encoded by DIO2 or DIO1.
- 3,3-diiodo-L-thyronine + PAPS => 3,3-diiodo-L-thyronine-4-O-sulfate + H+ + PAP in the cytosol. MAR06829 (EC 2.8.2.-), encoded by NDST1 or UST or CHST10 or CHST8 or SULT4A1 or CHST5 or HS6ST1 or NDST4 or CHST4 or CHST7 or HS2ST1 or CHST9 or GAL3ST2 or NDST3 or NDST2 or HS6ST2 or SULT1B1 or CHST2 or GAL3ST3 or CHST6 or HS6ST3 or GAL3ST4 or SULT1C4 or SULT1C2. PMID 10199779, 9463486, 8767510, 11397879, 12039030. Closed in the default model.
- 3,3-diiodo-L-thyronine-4-O-sulfate + H2O => 3,3-diiodo-L-thyronine + H+ + sulfate in the cytosol. MAR06831 (EC 3.1.6.2), encoded by STS. PMID 8767510, 2765556, 7263841, 11861502, 3988241. Closed in the default model.
- 3,3-diiodo-L-thyronine + iodide + NADP+ => NADPH + reverse triiodthyronine in the cytosol. MAR06834 (EC 1.97.1.10), encoded by DIO2 or DIO1. Closed in the default model.
- PAPS + reverse triiodthyronine => 3,5,3-triiodothyronine-4-sulfate + H+ + PAP in the cytosol. MAR06838 (EC 2.8.2.-), encoded by SULT1B1 or SULT1C2. PMID 10199779, 9463486, 8767510, 11397879, 12039030. Closed in the default model.
- 3,5,3-triiodothyronine-4-sulfate + H2O => H+ + reverse triiodthyronine + sulfate in the cytosol. MAR06839 (EC 3.1.6.2), encoded by STS. PMID 3988241, 8767510, 2765556, 7263841, 11861502. Closed in the default model.
- 3,5-diiodo-L-thyronine + PAPS => 3,5-diiodo-L-thyronine-4-O-sulfate + H+ + PAP in the cytosol. MAR06844 (EC 2.8.2.-), encoded by SULT1B1 or SULT1C2. PMID 10199779, 9463486, 8767510, 11397879, 12039030. Closed in the default model.
- 3,5-diiodo-L-thyronine-4-O-sulfate + H2O => 3,5-diiodo-L-thyronine + H+ + sulfate in the cytosol. MAR06845 (EC 3.1.6.2), encoded by STS. PMID 3988241, 8767510, 2765556, 7263841, 11861502. Closed in the default model.
- 3-monoiodo-L-thyronine + PAPS => 3-monoiodo-L-thyronine-4-O-sulfate + H+ + PAP in the cytosol. MAR06850 (EC 2.8.2.-), encoded by SULT1B1 or SULT1C2. PMID 10199779, 9463486, 8767510, 11397879, 12039030. Closed in the default model.
- 3-monoiodo-L-thyronine-4-O-sulfate + H2O => 3-monoiodo-L-thyronine + H+ + sulfate in the cytosol. MAR06851 (EC 3.1.6.2), encoded by STS. PMID 3988241, 8767510, 2765556, 7263841, 11861502. Closed in the default model.

Genes: PAH, IDO1, TDO2, IDO2, AFMID, KYNU, KMO, AADAT, KYAT3, KYAT1, ACMSD, GCDH, DDC, AOC1, MAOB, MAOA, ALDH3A2, ALDH2, ALDH1B1, ALDH9A1, ALDH7A1, GOT1, GOT2, TAT, HPD, TH, TYR, COMT, LRRC51, TOMT, DBH, PNMT, ALDH3B1, ALDH3A1, ALDH3B2, ALDH1A3, ADHFE1, ADH6, ADH1A, ADH7, ADH1B, ADH5, ADH4, ADH1C, AOC3, AOC2, IL4I1, HGD, GSTZ1, FAH, PRDX6, EPX, PXDN, PXDNL, LPO, MGST1, GSTO2, GSTP1, MGST2, GSTT2, GSTT2B, GSTM1, GSTM5, GSTM3, MGST3, GSTO1, HPGDS, GSTM4, GSTA4, GSTA3, GSTA5, GSTK1, GSTM2, GSTA1, GSTA2, MPO, TPO, CRYZ, DIO3, DIO2, DIO1, NDST1, UST, CHST10, CHST8, SULT4A1, CHST5, HS6ST1, NDST4, CHST4, CHST7, HS2ST1, CHST9, GAL3ST2, NDST3, NDST2, HS6ST2, SULT1B1, CHST2, GAL3ST3, CHST6, HS6ST3, GAL3ST4, SULT1C4, SULT1C2, STS, DCT, FAAH2, GLYAT

Subsystem: Phenylalanine, tyrosine and tryptophan biosynthesis